One subsystem of Aphid Buchnera Hamiltonella multi-compartment model (na423/Aphid_symbiosis), a genome-scale metabolic model of an organism or community that the file does not name: 3 reactions and 2 genes.

- Sedoheptulose 7-phosphate → D-Glycero-D-manno-heptose 7-phosphate in the buchnera. APBCBUC_S7PI (EC 5.3.1.28), encoded by BU250.
- ATP + D-Glycero-D-manno-heptose 7-phosphate → ADP + D-Glycero-D-manno-heptose 1,7-bisphosphate + H+ in the buchnera. APBCBUC_GMHEPK (EC 2.7.1.167), encoded by BB0523.
- ATP + D-Glycero-D-manno-heptose 1-phosphate + H+ → ADP-D-glycero-D-manno-heptose + Diphosphate in the buchnera. APBCBUC_GMHEPAT (EC 2.7.7.70), encoded by BB0523.

Subsystem: ADP-L-Glycero-D-Manno-Heptose Biosynthesis